Cardiolipin Biosynthesis CL(i-14:0/i-15:0/i-20:0/i-13:0) (SMP0062888, PW063845)

Organism: Homo sapiens
Category: Disease

Summary:
Cardiolipin (CL) is an important component of the inner mitochondrial membrane where it constitutes about 20% of the total lipid composition. It is essential for the optimal function of numerous enzymes that are involved in mitochondrial energy metabolism. (Wikipedia) Cardiolipin biosynthesis occurs mainly in the mitochondria, but there also exists an alternative synthesis route for CDP-diacylglycerol that takes place in the endoplasmic reticulum. This second route may supplement this pathway. All membrane-localized enzymes are coloured dark green in the image. First, dihydroxyacetone phosphate (or glycerone phosphate) from glycolysis is used by the cytosolic enzyme glycerol-3-phosphate dehydrogenase [NAD(+)] to synthesize sn-glycerol 3-phosphate. Second, the mitochondrial outer membrane enzyme glycerol-3-phosphate acyltransferase esterifies an acyl-group to the sn-1 position of sn-glycerol 3-phosphate to form 1-acyl-sn-glycerol 3-phosphate (lysophosphatidic acid or LPA). Third, the enzyme 1-acyl-sn-glycerol-3-phosphate acyltransferase converts LPA into phosphatidic acid (PA or 1,2-diacyl-sn-glycerol 3-phosphate) by esterifying an acyl-group to the sn-2 position of the glycerol backbone. PA is then transferred to the inner mitochondrial membrane to continue cardiolipin synthesis. Fourth, magnesium-dependent phosphatidate cytidylyltransferase catalyzes the conversion of PA into CDP-diacylglycerol. Fifth, CDP-diacylglycerol--glycerol-3-phosphate 3-phosphatidyltransferase synthesizes phosphatidylglycerophosphate (PGP). Sixth, phosphatidylglycerophosphatase and protein-tyrosine phosphatase dephosphorylates PGP to form phosphatidylglycerol (PG). Last, cardiolipin synthase catalyzes the synthesis of cardiolipin by transferring a phosphatidyl group from a second CDP-diacylglycerol to PG. It requires a divalent metal cation cofactor. Newly synthesized cardiolipins undergo remodeling, a process carried out by the enzyme tafazzin. A mutated tafazzin gene disrupts this post-synthetic remodeling and causes Barth syndrome (BTHS), an X-linked human disease (PMID: 16973164). BTHS patients seem to lack acyl specificity and consequently, many potential cardiolipin species can exist (PMID: 16226238).

Reactions:
1. NADH + Dihydroxyacetone phosphate + Hydrogen Ion => NAD + Glycerol 3-phosphate; catalyst: Glycerol-3-phosphate dehydrogenase [NAD(+)], cytoplasmic (GPD1)
2. Isotetradecanoyl-CoA + Glycerol 3-phosphate => Coenzyme A + LPA(i-14:0/0:0); catalyst: Glycerol-3-phosphate acyltransferase 1, mitochondrial (GPAM)
3. LPA(i-14:0/0:0) + Isopentadecanoyl-CoA => Coenzyme A + PA(i-14:0/i-15:0); catalyst: 1-acyl-sn-glycerol-3-phosphate acyltransferase epsilon (AGPAT5)
4. Cytidine triphosphate + PA(i-14:0/i-15:0) => CDP-DG(i-14:0/i-15:0) + Pyrophosphate; catalyst: Phosphatidate cytidylyltransferase 2 (CDS2); EC 2.7.7.41
5. CDP-DG(i-14:0/i-15:0) + Glycerol 3-phosphate => PGP(i-14:0/i-15:0) + Cytidine monophosphate; catalyst: CDP-diacylglycerol--glycerol-3-phosphate 3-phosphatidyltransferase, mitochondrial (PGS1); EC 2.7.8.5
6. PGP(i-14:0/i-15:0) + Water => PG(i-14:0/i-15:0) + Phosphate; catalyst: Phosphatidylglycerophosphatase and protein-tyrosine phosphatase 1 (PTPMT1)
7. PG(i-14:0/i-15:0) + CDP-DG(i-20:0/i-13:0) => Cytidine monophosphate + CL(i-14:0/i-15:0/i-20:0/i-13:0); catalyst: Cardiolipin synthase (CRLS1)

Linked pathways:
Glycolysis via Dihydroxyacetone phosphate

Proteins:
Phosphatidate cytidylyltransferase 2 (CDS2, O95674); Cardiolipin synthase (CRLS1, Q9UJA2); CDP-diacylglycerol--glycerol-3-phosphate 3-phosphatidyltransferase, mitochondrial (PGS1, Q32NB8); Glycerol-3-phosphate acyltransferase 1, mitochondrial (GPAM, Q9HCL2); Glycerol-3-phosphate dehydrogenase [NAD(+)], cytoplasmic (GPD1, P21695); Phosphatidylglycerophosphatase and protein-tyrosine phosphatase 1 (PTPMT1, Q8WUK0); 1-acyl-sn-glycerol-3-phosphate acyltransferase epsilon (AGPAT5, Q9NUQ2)

Metabolites:
CDP-DG(i-14:0/i-15:0); CDP-DG(i-20:0/i-13:0); CL(i-14:0/i-15:0/i-20:0/i-13:0); Coenzyme A; Cytidine monophosphate; Cytidine triphosphate; Dihydroxyacetone phosphate; Glycerol 3-phosphate; Hydrogen Ion; Isopentadecanoyl-CoA; Isotetradecanoyl-CoA; LPA(i-14:0/0:0); NAD; NADH; PA(i-14:0/i-15:0); PG(i-14:0/i-15:0); PGP(i-14:0/i-15:0); Phosphate; Pyrophosphate; Water

References:
PMID 16678169, PMID 21173190, PMID 22409430, PMID 18238778, PMID 16460752, PMID 24549054, PMID 7772607, PMID 14702039, PMID 17974005